One subsystem of 2702.476 (emmamglass/bacterialvaginosis_interactions), a genome-scale metabolic model of Gardnerella vaginalis: 3 reactions and 5 genes.
The model file names no subsystems; reactions are grouped by the subsystem or pathway that their identifiers have in BiGG, VMH, KEGG or MetaCyc, so a group may be only a fragment of its pathway.
The model names genes by KEGG entries, such as cgy:CGLY_10085. These are probably homologs, not this organism's own genes.

1. Phosphoglycolate Phosphatase, Glyoxysomal, EC 3.1.3.18
   2-Phosphoglycolate + H2O => Glycolate + Phosphate  (cytosol)
   Genes: cgy:CGLY_10085 or gvh:HMPREF9231_0751 or acac:EYQ97_09225

2. 1,2-Ethanediol:Nad+ Oxidoreductase, EC 1.1.1.77
   1,2-Ethanediol + NAD <=> NADH + H+ + Glycolaldehyde  (cytosol)
   Genes: gvh:HMPREF9231_0868

3. Formyltetrahydrofolate Hydrolase, EC 3.5.1.10
   H2O + 10-Formyltetrahydrofolate <=> Formate + H+ + Tetrahydrofolate  (cytosol)
   Genes: hae:halTADL_3051

Subsystem: Glyoxylate and dicarboxylate metabolism